A KEGG organism pathway
Organism: Salmonella enterica subsp. enterica serovar Heidelberg 41578 (Prokaryotes > Bacteria > Enterobacteria > Salmonella)
Derived from the reference map by orthology, which does not show that the pathway is active here.

## Reactions
L-Aspartate => L-Asparagine. ATP + L-Aspartate + Ammonia <=> AMP + Diphosphate + L-Asparagine (R00483, EC 6.3.1.1). Catalysed by aspartate--ammonia ligase: SEEH1578_05540.
L-Asparagine => L-Aspartate. L-Asparagine + H2O <=> L-Aspartate + Ammonia (R00485, EC 3.5.1.1). Catalysed by L-asparaginase: ansB (SEEH1578_01655), SEEH1578_04060, ansA (SEEH1578_15700); L-asparaginase / beta-aspartyl-peptidase: SEEH1578_13625.
3-Cyano-L-alanine => gamma-Glutamyl-beta-cyanoalanine. 3-Cyano-L-alanine + L-Glutamate <=> gamma-Glutamyl-beta-cyanoalanine + H2O (R03970, EC 2.3.2.2). Catalysed by gamma-glutamyltranspeptidase / glutathione hydrolase: ggt (SEEH1578_03835).
3-Aminopropiononitrile => gamma-Glutamyl-beta-aminopropiononitrile. 3-Aminopropiononitrile + L-Glutamate <=> gamma-Glutamyl-beta-aminopropiononitrile + H2O (R03971, EC 2.3.2.2). Catalysed by gamma-glutamyltranspeptidase / glutathione hydrolase: ggt.
Dhurrin => (S)-4-Hydroxymandelonitrile. Dhurrin + H2O <=> (S)-4-Hydroxymandelonitrile + beta-D-Glucose (R10035, EC 3.2.1.21). Catalysed by beta-glucosidase: SEEH1578_20105.
Glycine <=> L-Serine. 5,10-Methylenetetrahydrofolate + Glycine + H2O <=> Tetrahydrofolate + L-Serine (R00945, EC 2.1.2.1). Catalysed by glycine hydroxymethyltransferase: glyA (SEEH1578_22095).
Prunasin => Mandelonitrile. Prunasin + H2O <=> Mandelonitrile + D-Glucose (R02558, EC 3.2.1.21). Catalysed by beta-glucosidase: SEEH1578_20105.
Amygdalin => Prunasin. Prunasin + D-Glucose <=> Amygdalin + H2O (R02985, EC 3.2.1.21). Catalysed by beta-glucosidase: SEEH1578_20105.
Lotaustralin => (2R)-2-Hydroxy-2-methylbutanenitrile. Lotaustralin + H2O <=> (2R)-2-Hydroxy-2-methylbutanenitrile + beta-D-Glucose (R10039, EC 3.2.1.21). Catalysed by beta-glucosidase: SEEH1578_20105.
Linamarin => Acetone cyanohydrin. Linamarin + H2O <=> Acetone cyanohydrin + beta-D-Glucose (R10040, EC 3.2.1.21). Catalysed by beta-glucosidase: SEEH1578_20105.

The pathway described above: Cyanoamino acid metabolism - Salmonella enterica subsp. enterica serovar Heidelberg 41578
KEGG pathway seeh00460
Class: Metabolism > Metabolism of other amino acids
